L-histidine biosynthesis in an organism or community that the file does not name
Subsystem of metaCycRxns (SysBioChalmers/RAVEN), a genome-scale metabolic model of an organism or community that the file does not name. It holds 10 reactions.

1. 1-(5-Phospho-D-ribosyl)-ATP:pyrophosphate phosphoribosyl-transferase, EC 2.4.2.17
   Phosphoribosyl-ATP + PPi ⇌ ATP + H+ + PRPP

2. Phosphoribosyl-ATP pyrophosphohydrolase, EC 3.6.1.31
   Phosphoribosyl-ATP + H2O → Phosphoribosyl-AMP + PPi + 2 H+

3. 1-(5-phospho-D-ribosyl)-AMP 1,6-hydrolase, EC 3.5.4.19
   Phosphoribosyl-AMP + H2O → phosphoribosylformiminoaicar-phosphate

4. N-(5'-Phospho-D-ribosylformimino)-5-amino-1-, EC 5.3.1.16
   phosphoribosylformiminoaicar-phosphate → phosphoribulosylformimino-AICAR-phosphate

5. Imidazole-glycerol-3-phosphate synthase, EC 4.3.2.10
   L-Glutamine + phosphoribulosylformimino-AICAR-phosphate → AICAR + D-erythro-imidazol-glycerol-phosphate + L-Glutamate + H+

6. D-erythro-1-(Imidazol-4-yl)glycerol 3-phosphate hydro-lyase, EC 4.2.1.19
   D-erythro-imidazol-glycerol-phosphate → imidazole acetol-phosphate + H2O

7. 5-Amino-2-oxopentanoate:2-oxoglutarate aminotransferase, EC 2.6.1.9
   2-Oxoglutarate + L-histidinol-phosphate ⇌ L-Glutamate + imidazole acetol-phosphate

8. L-Histidinol-phosphate phosphohydrolase, EC 3.1.3.15
   L-histidinol-phosphate + H2O → L-Histidinol + Phosphate

9. L-Histidinol:NAD+ oxidoreductase
   L-Histidinol + NAD ⇌ L-Histidinal + NADH + H+
   Evidence: PMID 8037463, 22303266

10. L-Histidinal:NAD+ oxidoreductase
   L-Histidinal + NAD + H2O → L-Histidine + NADH + 2 H+
   Evidence: PMID 8037463, 22303266